Pathway: Pertussis - Janthinobacterium sp. B9-8
KEGG pathway jab05133
Organism: Janthinobacterium sp. B9-8 (Prokaryotes > Bacteria > Betaproteobacteria > Janthinobacterium)
Genes are placed on KEGG's reference pathway by orthology. The organism may not use every step.
Class: Human Diseases > Infectious disease: bacterial

Pertussis, also known as whooping cough, is an acute respiratory infectious disease caused by a bacteria called Bordetella Pertussis. The characteristic symptoms are paroxysmal cough, inspiratory wheezing and post-tussive vomiting. Following the inhalation of respiratory secretions from an infected individual, bacteria enter the upper respiratory tract and adhere to epithelial cells. Several adhesion factors have been implicated: the filamentous hemagglutinin (FHA), fimbriae, and pertactin (Prn). Pertussis toxin (Ptx) and adenylate cyclase toxin (ACT) have been identified so far as major protein toxins of B. pertussis. PTX is a hexameric AB5-type exotoxin. Catalytic A subunit catalyzes the ADP-ribosylation of the Gi subunits of the heterotrimeric G protein, then inhibits multiple downstream pathways. ACT is able to penetrate the cytoplasmic membrane of host cells and becomes activated through the cleavage and the binding of calmodulin (CaM). Activated ACT converts ATP to cyclic AMP and subverts cellular signaling pathways.

Interactions and regulation (reference wiring, genes placed by orthology):
- VN23_07040 [fhaB]/VN23_07050 [fhaB] is linked to Glycolipid (relation type not given).

Genes:
- VN23_07510: hypothetical protein [K07347]
- VN23_09375: secretion protein HlyD [K11003]
- VN23_09380: peptidase C39 [K11004]
- VN23_14230: hypothetical protein [K12340]
- VN23_14815: hypothetical protein [K12340]
- VN23_07040: hypothetical protein [K15125]
- VN23_07050: hypothetical protein [K15125]
